# Biosynthesis of amino acids - Brucella melitensis bv. 1 16M
KEGG pathway bme01230
Organism: Brucella melitensis bv. 1 16M (Prokaryotes > Bacteria > Alphaproteobacteria > Brucella)
Projected from a reference pathway through KEGG orthologs, so not all of it need apply to this organism.
Class: Pathway map

This map presents a modular architecture of the biosynthesis pathways of twenty amino acids, which may be viewed as consisting of the core part and its extensions. The core part is the KEGG module for conversion of three-carbon compounds from glyceraldehyde-3P to pyruvate, together with the pathways around serine and glycine. This KEGG module is the most conserved one in the KEGG MODULE database and is found in almost all the completely sequenced genomes. The extensions are the pathways containing the reaction modules RM001, RM033, RM032, and RM002 for biosynthesis of branched-chain amino acids (left) and basic amino acids (bottom), and the pathways for biosynthesis of histidine and aromatic amino acids (top right). It is interesting to note that the so-called essential amino acids that cannot be synthesized in human and other organisms generally appear in these extensions. Furthermore, the bottom extension of basic amino acids appears to be most divergent containing multiple pathways for lysine biosynthesis and multiple gene sets for arginine biosynthesis.

## Valine/isoleucine biosynthesis, pyruvate => valine / 2-oxobutanoate => isoleucine (module M00019, complete in this genome)
1. Pyruvate => (S)-2-Acetolactate. (S)-2-Acetolactate + CO2 <=> 2 Pyruvate (R00226, EC 2.2.1.6). Catalysed by acetolactate synthase I/II/III large subunit: BMEI0617, BMEII0351; acetolactate synthase I/III small subunit: BMEI0618.
2. (S)-2-Acetolactate <=> 3-Hydroxy-3-methyl-2-oxobutanoic acid (R05071, EC 1.1.1.86). Catalysed by ketol-acid reductoisomerase: BMEI0624.
3. 3-Hydroxy-3-methyl-2-oxobutanoic acid => (R)-2,3-Dihydroxy-3-methylbutanoate. (R)-2,3-Dihydroxy-3-methylbutanoate + NADP+ <=> 3-Hydroxy-3-methyl-2-oxobutanoic acid + NADPH + H+ (R04440, EC 1.1.1.86). Catalysed by ketol-acid reductoisomerase: BMEI0624.
  Alternative to steps 2-3: (S)-2-Acetolactate => (R)-2,3-Dihydroxy-3-methylbutanoate. (R)-2,3-Dihydroxy-3-methylbutanoate + NADP+ <=> (S)-2-Acetolactate + NADPH + H+ (R04439, EC 1.1.1.86). Catalysed by ketol-acid reductoisomerase: BMEI0624.
4. (R)-2,3-Dihydroxy-3-methylbutanoate => 3-Methyl-2-oxobutanoic acid. (R)-2,3-Dihydroxy-3-methylbutanoate <=> 3-Methyl-2-oxobutanoic acid + H2O (R04441, EC 4.2.1.9). Catalysed by dihydroxy-acid dehydratase: BMEI1848.
5. 3-Methyl-2-oxobutanoic acid <=> L-Valine. L-Valine + 2-Oxoglutarate <=> 3-Methyl-2-oxobutanoic acid + L-Glutamate (R01214, EC 2.6.1.42). Catalysed by branched-chain amino acid aminotransferase: BMEII0612, BMEII0613.
6. New starting compound: 2-Oxobutanoate => (S)-2-Aceto-2-hydroxybutanoate. Pyruvate + 2-Oxobutanoate <=> (S)-2-Aceto-2-hydroxybutanoate + CO2 (R08648, EC 2.2.1.6). Catalysed by acetolactate synthase I/II/III large subunit: BMEI0617, BMEII0351; acetolactate synthase I/III small subunit: BMEI0618.
7. (S)-2-Aceto-2-hydroxybutanoate <=> (R)-3-Hydroxy-3-methyl-2-oxopentanoate (R05069, EC 1.1.1.86). Catalysed by ketol-acid reductoisomerase: BMEI0624.
8. (R)-3-Hydroxy-3-methyl-2-oxopentanoate => (R)-2,3-Dihydroxy-3-methylpentanoate. (R)-2,3-Dihydroxy-3-methylpentanoate + NADP+ <=> (R)-3-Hydroxy-3-methyl-2-oxopentanoate + NADPH + H+ (R05068, EC 1.1.1.86). Catalysed by ketol-acid reductoisomerase: BMEI0624.
9. (R)-2,3-Dihydroxy-3-methylpentanoate => (S)-3-Methyl-2-oxopentanoic acid. (R)-2,3-Dihydroxy-3-methylpentanoate <=> (S)-3-Methyl-2-oxopentanoic acid + H2O (R05070, EC 4.2.1.9). Catalysed by dihydroxy-acid dehydratase: BMEI1848.
10. (S)-3-Methyl-2-oxopentanoic acid <=> L-Isoleucine. L-Isoleucine + 2-Oxoglutarate <=> (S)-3-Methyl-2-oxopentanoic acid + L-Glutamate (R02199, EC 2.6.1.42). Catalysed by branched-chain amino acid aminotransferase: BMEII0612, BMEII0613.

## Lysine biosynthesis, succinyl-DAP pathway, aspartate => lysine (module M00016, complete in this genome)
1. L-Aspartate => 4-Phospho-L-aspartate. ATP + L-Aspartate <=> ADP + 4-Phospho-L-aspartate (R00480, EC 2.7.2.4). Catalysed by aspartate kinase: BMEI0189.
2. 4-Phospho-L-aspartate => L-Aspartate 4-semialdehyde. L-Aspartate 4-semialdehyde + Orthophosphate + NADP+ <=> 4-Phospho-L-aspartate + NADPH + H+ (R02291, EC 1.2.1.11). Catalysed by aspartate-semialdehyde dehydrogenase: BMEII0407.
3. L-Aspartate 4-semialdehyde => (2S,4S)-4-Hydroxy-2,3,4,5-tetrahydrodipicolinate. L-Aspartate 4-semialdehyde + Pyruvate <=> (2S,4S)-4-Hydroxy-2,3,4,5-tetrahydrodipicolinate + H2O (R10147, EC 4.3.3.7). Catalysed by 4-hydroxy-tetrahydrodipicolinate synthase: BMEI1301, BMEII0862.
4. (2S,4S)-4-Hydroxy-2,3,4,5-tetrahydrodipicolinate => 2,3,4,5-Tetrahydrodipicolinate. 2,3,4,5-Tetrahydrodipicolinate + NAD+ + H2O <=> (2S,4S)-4-Hydroxy-2,3,4,5-tetrahydrodipicolinate + NADH + H+ (R04198, EC 1.17.1.8). Catalysed by 4-hydroxy-tetrahydrodipicolinate reductase: BMEII0249. Alternatively: 2,3,4,5-Tetrahydrodipicolinate + NADP+ + H2O <=> (2S,4S)-4-Hydroxy-2,3,4,5-tetrahydrodipicolinate + NADPH + H+ (R04199, EC 1.17.1.8). Catalysed by 4-hydroxy-tetrahydrodipicolinate reductase: BMEII0249.
5. 2,3,4,5-Tetrahydrodipicolinate => N-Succinyl-2-L-amino-6-oxoheptanedioate. Succinyl-CoA + 2,3,4,5-Tetrahydrodipicolinate + H2O <=> CoA + N-Succinyl-2-L-amino-6-oxoheptanedioate (R04365, EC 2.3.1.117). Catalysed by 2,3,4,5-tetrahydropyridine-2,6-dicarboxylate N-succinyltransferase: BMEII0270.
6. N-Succinyl-2-L-amino-6-oxoheptanedioate => N-Succinyl-LL-2,6-diaminoheptanedioate. N-Succinyl-LL-2,6-diaminoheptanedioate + 2-Oxoglutarate <=> N-Succinyl-2-L-amino-6-oxoheptanedioate + L-Glutamate (R04475, EC 2.6.1.17). Catalysed by acetylornithine/N-succinyldiaminopimelate aminotransferase: BMEI1621.
7. N-Succinyl-LL-2,6-diaminoheptanedioate => LL-2,6-Diaminoheptanedioate. N-Succinyl-LL-2,6-diaminoheptanedioate + H2O <=> Succinate + LL-2,6-Diaminoheptanedioate (R02734, EC 3.5.1.18). Catalysed by succinyl-diaminopimelate desuccinylase: BMEII0268.
8. LL-2,6-Diaminoheptanedioate <=> meso-2,6-Diaminoheptanedioate (R02735, EC 5.1.1.7). Catalysed by diaminopimelate epimerase: BMEI0133.
9. meso-2,6-Diaminoheptanedioate => L-Lysine. meso-2,6-Diaminoheptanedioate <=> L-Lysine + CO2 (R00451, EC 4.1.1.20). Catalysed by diaminopimelate decarboxylase: BMEI0084.

## Histidine biosynthesis, PRPP => histidine (module M00026, complete in this genome)
1. 5-Phospho-alpha-D-ribose 1-diphosphate => 1-(5-Phospho-D-ribosyl)-ATP. 1-(5-Phospho-D-ribosyl)-ATP + Diphosphate <=> ATP + 5-Phospho-alpha-D-ribose 1-diphosphate (R01071, EC 2.4.2.17). Catalysed by ATP phosphoribosyltransferase: BMEII1054; ATP phosphoribosyltransferase regulatory subunit: BMEII1055.
2. 1-(5-Phospho-D-ribosyl)-ATP => Phosphoribosyl-AMP. 1-(5-Phospho-D-ribosyl)-ATP + H2O <=> Phosphoribosyl-AMP + Diphosphate (R04035, EC 3.6.1.31). Catalysed by phosphoribosyl-ATP pyrophosphohydrolase: BMEI2040.
3. Phosphoribosyl-AMP => 5-(5-Phospho-D-ribosylaminoformimino)-1-(5-phosphoribosyl)-imidazole-4-carboxamide. Phosphoribosyl-AMP + H2O <=> 5-(5-Phospho-D-ribosylaminoformimino)-1-(5-phosphoribosyl)-imidazole-4-carboxamide (R04037, EC 3.5.4.19). Catalysed by phosphoribosyl-AMP cyclohydrolase: BMEI0909.
4. 5-(5-Phospho-D-ribosylaminoformimino)-1-(5-phosphoribosyl)-imidazole-4-carboxamide <=> N-(5'-Phospho-D-1'-ribulosylformimino)-5-amino-1-(5''-phospho-D-ribosyl)-4-imidazolecarboxamide (R04640, EC 5.3.1.16). Catalysed by phosphoribosylformimino-5-aminoimidazole carboxamide ribotide isomerase: BMEI2042.
5. N-(5'-Phospho-D-1'-ribulosylformimino)-5-amino-1-(5''-phospho-D-ribosyl)-4-imidazolecarboxamide => D-erythro-1-(Imidazol-4-yl)glycerol 3-phosphate. N-(5'-Phospho-D-1'-ribulosylformimino)-5-amino-1-(5''-phospho-D-ribosyl)-4-imidazolecarboxamide + L-Glutamine <=> D-erythro-1-(Imidazol-4-yl)glycerol 3-phosphate + 1-(5'-Phosphoribosyl)-5-amino-4-imidazolecarboxamide + L-Glutamate (R04558, EC 4.3.2.10). Catalysed by imidazole glycerol-phosphate synthase subunit HisF: BMEI2041; imidazole glycerol-phosphate synthase subunit HisH: BMEI2043.
6. D-erythro-1-(Imidazol-4-yl)glycerol 3-phosphate => 3-(Imidazol-4-yl)-2-oxopropyl phosphate. D-erythro-1-(Imidazol-4-yl)glycerol 3-phosphate <=> 3-(Imidazol-4-yl)-2-oxopropyl phosphate + H2O (R03457, EC 4.2.1.19). Catalysed by imidazoleglycerol-phosphate dehydratase: BMEI2045.
7. 3-(Imidazol-4-yl)-2-oxopropyl phosphate => L-Histidinol phosphate. L-Histidinol phosphate + 2-Oxoglutarate <=> 3-(Imidazol-4-yl)-2-oxopropyl phosphate + L-Glutamate (R03243, EC 2.6.1.9). Catalysed by histidinol-phosphate aminotransferase: BMEI0080, BMEI1308, BMEI1309.
8. L-Histidinol phosphate => L-Histidinol. L-Histidinol phosphate + H2O <=> L-Histidinol + Orthophosphate (R03013, EC 3.1.3.15). Catalysed by histidinol-phosphatase: BMEII0048.
9. L-Histidinol => L-Histidinal. L-Histidinol + NAD+ <=> L-Histidinal + NADH + H+ (R03012, EC 1.1.1.23). Catalysed by histidinol dehydrogenase: BMEI1668.
10. L-Histidinal => L-Histidine. L-Histidinal + H2O + NAD+ <=> L-Histidine + NADH + H+ (R01163, EC 1.1.1.23). Catalysed by histidinol dehydrogenase: BMEI1668.

## Shikimate pathway, phosphoenolpyruvate + erythrose-4P => chorismate (module M00022, complete in this genome)
1. Phosphoenolpyruvate + D-Erythrose 4-phosphate => 2-Dehydro-3-deoxy-D-arabino-heptonate 7-phosphate. Phosphoenolpyruvate + D-Erythrose 4-phosphate + H2O <=> 2-Dehydro-3-deoxy-D-arabino-heptonate 7-phosphate + Orthophosphate (R01826, EC 2.5.1.54). Catalysed by 3-deoxy-7-phosphoheptulonate synthase: BMEI0971.
2. 2-Dehydro-3-deoxy-D-arabino-heptonate 7-phosphate => 3-Dehydroquinate. 2-Dehydro-3-deoxy-D-arabino-heptonate 7-phosphate <=> 3-Dehydroquinate + Orthophosphate (R03083, EC 4.2.3.4). Catalysed by 3-dehydroquinate synthase: BMEI0043.
3. 3-Dehydroquinate => 3-Dehydroshikimate. 3-Dehydroquinate <=> 3-Dehydroshikimate + H2O (R03084, EC 4.2.1.10). Catalysed by 3-dehydroquinate dehydratase II: BMEI1061.
4. 3-Dehydroshikimate => Shikimate. Shikimate + NADP+ <=> 3-Dehydroshikimate + NADPH + H+ (R02413, EC 1.1.1.25). Catalysed by shikimate dehydrogenase: BMEI2058.
5. Shikimate => Shikimate 3-phosphate. ATP + Shikimate <=> ADP + Shikimate 3-phosphate (R02412, EC 2.7.1.71). Catalysed by shikimate kinase: BMEI0042.
6. Shikimate 3-phosphate => 5-O-(1-Carboxyvinyl)-3-phosphoshikimate. Phosphoenolpyruvate + Shikimate 3-phosphate <=> Orthophosphate + 5-O-(1-Carboxyvinyl)-3-phosphoshikimate (R03460, EC 2.5.1.19). Catalysed by 3-phosphoshikimate 1-carboxyvinyltransferase: BMEI1917.
7. 5-O-(1-Carboxyvinyl)-3-phosphoshikimate => Chorismate. 5-O-(1-Carboxyvinyl)-3-phosphoshikimate <=> Chorismate + Orthophosphate (R01714, EC 4.2.3.5). Catalysed by chorismate synthase: BMEI1506.

## Tryptophan biosynthesis, chorismate => tryptophan (module M00023, complete in this genome)
1. Chorismate => Anthranilate. Chorismate + Ammonia <=> Anthranilate + Pyruvate + H2O (R00985, EC 4.1.3.27). Catalysed by anthranilate synthase: BMEI0449. Alternatively: Chorismate + L-Glutamine <=> Anthranilate + Pyruvate + L-Glutamate (R00986, EC 4.1.3.27). Catalysed by anthranilate synthase: BMEI0449.
2. Anthranilate => N-(5-Phospho-D-ribosyl)anthranilate. N-(5-Phospho-D-ribosyl)anthranilate + Diphosphate <=> Anthranilate + 5-Phospho-alpha-D-ribose 1-diphosphate (R01073, EC 2.4.2.18). Catalysed by anthranilate phosphoribosyltransferase: BMEI0844.
3. N-(5-Phospho-D-ribosyl)anthranilate <=> 1-(2-Carboxyphenylamino)-1-deoxy-D-ribulose 5-phosphate (R03509, EC 5.3.1.24). Catalysed by phosphoribosylanthranilate isomerase: BMEI2017.
4. 1-(2-Carboxyphenylamino)-1-deoxy-D-ribulose 5-phosphate => Indoleglycerol phosphate. 1-(2-Carboxyphenylamino)-1-deoxy-D-ribulose 5-phosphate <=> Indoleglycerol phosphate + CO2 + H2O (R03508, EC 4.1.1.48). Catalysed by indole-3-glycerol phosphate synthase: BMEI0843.
5. Indoleglycerol phosphate => L-Tryptophan. L-Serine + Indoleglycerol phosphate <=> L-Tryptophan + D-Glyceraldehyde 3-phosphate + H2O (R02722, EC 4.2.1.20). Catalysed by tryptophan synthase alpha chain: BMEI2019; tryptophan synthase beta chain: BMEI2018.

## Glycolysis, core module involving three-carbon compounds (module M00002, complete in this genome)
1. Glycerone phosphate <=> D-Glyceraldehyde 3-phosphate. D-Glyceraldehyde 3-phosphate <=> Glycerone phosphate (R01015, EC 5.3.1.1). Catalysed by triosephosphate isomerase (TIM): BMEI0846.
2. D-Glyceraldehyde 3-phosphate <=> 3-Phospho-D-glyceroyl phosphate. D-Glyceraldehyde 3-phosphate + Orthophosphate + NAD+ <=> 3-Phospho-D-glyceroyl phosphate + NADH + H+ (R01061, EC 1.2.1.12). Catalysed by glyceraldehyde 3-phosphate dehydrogenase (phosphorylating): BMEI0310.
3. 3-Phospho-D-glyceroyl phosphate <=> 3-Phospho-D-glycerate. ATP + 3-Phospho-D-glycerate <=> ADP + 3-Phospho-D-glyceroyl phosphate (R01512, EC 2.7.2.3). Catalysed by phosphoglycerate kinase: BMEI0309.
4. 3-Phospho-D-glycerate <=> 2-Phospho-D-glycerate. 2-Phospho-D-glycerate <=> 3-Phospho-D-glycerate (R01518, EC 5.4.2.11). Catalysed by 2,3-bisphosphoglycerate-dependent phosphoglycerate mutase: BMEII0248.
5. 2-Phospho-D-glycerate <=> Phosphoenolpyruvate. 2-Phospho-D-glycerate <=> Phosphoenolpyruvate + H2O (R00658, EC 4.2.1.11). Catalysed by enolase 1/2/3: BMEI0851.
6. Phosphoenolpyruvate => Pyruvate. ATP + Pyruvate <=> ADP + Phosphoenolpyruvate (R00200, EC 2.7.1.40). Catalysed by pyruvate kinase: BMEI0292.

## Threonine biosynthesis, aspartate => homoserine => threonine (module M00018, complete in this genome)
1. L-Aspartate => 4-Phospho-L-aspartate. Reaction R00480 (BMEI0189), as in step 1 of module M00016.
2. 4-Phospho-L-aspartate => L-Aspartate 4-semialdehyde. Reaction R02291 (BMEII0407), as in step 2 of module M00016.
3. L-Aspartate 4-semialdehyde => L-Homoserine. L-Homoserine + NAD+ <=> L-Aspartate 4-semialdehyde + NADH + H+ (R01773, EC 1.1.1.3). Catalysed by homoserine dehydrogenase: BMEI0725. Alternatively: L-Homoserine + NADP+ <=> L-Aspartate 4-semialdehyde + NADPH + H+ (R01775, EC 1.1.1.3). Catalysed by homoserine dehydrogenase: BMEI0725.
4. L-Homoserine => O-Phospho-L-homoserine. ATP + L-Homoserine <=> ADP + O-Phospho-L-homoserine (R01771, EC 2.7.1.39). Catalysed by homoserine kinase type II: BMEI1458.
5. O-Phospho-L-homoserine => L-Threonine. O-Phospho-L-homoserine + H2O <=> L-Threonine + Orthophosphate (R01466, EC 4.2.3.1). Catalysed by threonine synthase: BMEI1450.

## Ornithine biosynthesis, glutamate => ornithine (module M00028, complete in this genome)
1. L-Glutamate => N-Acetyl-L-glutamate. Acetyl-CoA + L-Glutamate <=> CoA + N-Acetyl-L-glutamate (R00259, EC 2.3.1.1). Catalysed by glutamate N-acetyltransferase / amino-acid N-acetyltransferase: BMEI0124.
2. N-Acetyl-L-glutamate => N-Acetyl-L-glutamate 5-phosphate. ATP + N-Acetyl-L-glutamate <=> ADP + N-Acetyl-L-glutamate 5-phosphate (R02649, EC 2.7.2.8). Catalysed by acetylglutamate kinase: BMEII0273.
3. N-Acetyl-L-glutamate 5-phosphate => N-Acetyl-L-glutamate 5-semialdehyde. N-Acetyl-L-glutamate 5-semialdehyde + Orthophosphate + NADP+ <=> N-Acetyl-L-glutamate 5-phosphate + NADPH + H+ (R03443, EC 1.2.1.38). Catalysed by N-acetyl-gamma-glutamyl-phosphate reductase: BMEI1171.
4. N-Acetyl-L-glutamate 5-semialdehyde => N-Acetylornithine. N-Acetylornithine + 2-Oxoglutarate <=> N-Acetyl-L-glutamate 5-semialdehyde + L-Glutamate (R02283, EC 2.6.1.11). Catalysed by acetylornithine/N-succinyldiaminopimelate aminotransferase: BMEI1621.
5. N-Acetylornithine => L-Ornithine. N-Acetylornithine + L-Glutamate <=> L-Ornithine + N-Acetyl-L-glutamate (R02282, EC 2.3.1.35). Catalysed by glutamate N-acetyltransferase / amino-acid N-acetyltransferase: BMEI0124.

## Pentose phosphate pathway, non-oxidative phase, fructose-6P => ribose-5P (module M00007, complete in this genome)
1. D-Fructose 6-phosphate + D-Glyceraldehyde 3-phosphate <=> D-Erythrose 4-phosphate + D-Xylulose 5-phosphate (R01067, EC 2.2.1.1). Catalysed by transketolase: BMEI0311.
2. D-Erythrose 4-phosphate + D-Fructose 6-phosphate <=> Sedoheptulose 7-phosphate + D-Glyceraldehyde 3-phosphate. Sedoheptulose 7-phosphate + D-Glyceraldehyde 3-phosphate <=> D-Erythrose 4-phosphate + D-Fructose 6-phosphate (R08575, EC 2.2.1.2). Catalysed by transaldolase: BMEI0244.
3. Sedoheptulose 7-phosphate + D-Glyceraldehyde 3-phosphate <=> D-Ribose 5-phosphate + D-Xylulose 5-phosphate (R01641, EC 2.2.1.1). Catalysed by transketolase: BMEI0311.
4. D-Xylulose 5-phosphate <=> D-Ribulose 5-phosphate. D-Ribulose 5-phosphate <=> D-Xylulose 5-phosphate (R01529, EC 5.1.3.1). Catalysed by ribulose-phosphate 3-epimerase: BMEI1116.
5. D-Ribulose 5-phosphate <=> D-Ribose 5-phosphate. D-Ribose 5-phosphate <=> D-Ribulose 5-phosphate (R01056, EC 5.3.1.6). Catalysed by ribose 5-phosphate isomerase A: BMEI0974.

## Serine biosynthesis, glycerate-3P => serine (module M00020, complete in this genome)
1. 3-Phospho-D-glycerate <=> 3-Phosphonooxypyruvate. 3-Phospho-D-glycerate + NAD+ <=> 3-Phosphonooxypyruvate + NADH + H+ (R01513, EC 1.1.1.95). Catalysed by D-3-phosphoglycerate dehydrogenase / 2-oxoglutarate reductase: BMEI0349, BMEII0813.
2. 3-Phosphonooxypyruvate <=> O-Phospho-L-serine. O-Phospho-L-serine + 2-Oxoglutarate <=> 3-Phosphonooxypyruvate + L-Glutamate (R04173, EC 2.6.1.52). Catalysed by phosphoserine aminotransferase: BMEI0347.
3. O-Phospho-L-serine => L-Serine. O-Phospho-L-serine + H2O <=> L-Serine + Orthophosphate (R00582, EC 3.1.3.3). Catalysed by phosphoserine phosphatase: BMEI0615.

## Citrate cycle, first carbon oxidation, oxaloacetate => 2-oxoglutarate (module M00010, complete in this genome)
1. Oxaloacetate + Acetyl-CoA => Citrate. Citrate + CoA <=> Acetyl-CoA + H2O + Oxaloacetate (R00351, EC 2.3.3.1). Catalysed by citrate synthase: BMEI0836.
2. Citrate => Isocitrate. Citrate <=> cis-Aconitate + H2O (R01325, EC 4.2.1.3). Catalysed by aconitate hydratase: BMEI1855. Then: Isocitrate <=> cis-Aconitate + H2O (R01900, EC 4.2.1.3). Catalysed by aconitate hydratase: BMEI1855. Alternatively: Citrate <=> Isocitrate (R01324, EC 4.2.1.3). Catalysed by aconitate hydratase: BMEI1855.
3. Isocitrate => 2-Oxoglutarate. Isocitrate + NADP+ <=> Oxalosuccinate + NADPH + H+ (R01899, EC 1.1.1.42). Catalysed by isocitrate dehydrogenase: BMEI0791. Then: Oxalosuccinate <=> 2-Oxoglutarate + CO2 (R00268, EC 1.1.1.42). Catalysed by isocitrate dehydrogenase: BMEI0791. Alternatively: Isocitrate + NADP+ <=> 2-Oxoglutarate + CO2 + NADPH + H+ (R00267, EC 1.1.1.42). Catalysed by isocitrate dehydrogenase: BMEI0791.

## Proline biosynthesis, glutamate => proline (module M00015, complete in this genome)
1. L-Glutamate => L-Glutamyl 5-phosphate. ATP + L-Glutamate <=> ADP + L-Glutamyl 5-phosphate (R00239, EC 2.7.2.11). Catalysed by glutamate 5-kinase: BMEI0207.
2. L-Glutamyl 5-phosphate => L-Glutamate 5-semialdehyde. L-Glutamate 5-semialdehyde + Orthophosphate + NADP+ <=> L-Glutamyl 5-phosphate + NADPH + H+ (R03313, EC 1.2.1.41). Catalysed by glutamate-5-semialdehyde dehydrogenase: BMEI0208.
3. L-Glutamate 5-semialdehyde => (S)-1-Pyrroline-5-carboxylate. L-Glutamate 5-semialdehyde <=> (S)-1-Pyrroline-5-carboxylate + H2O (R03314). Non-enzymatic.
4. (S)-1-Pyrroline-5-carboxylate => L-Proline. L-Proline + NADP+ <=> (S)-1-Pyrroline-5-carboxylate + NADPH + H+ (R01251, EC 1.5.1.2). Catalysed by pyrroline-5-carboxylate reductase: BMEII0509.

## Arginine biosynthesis, ornithine => arginine (module M00844, complete in this genome)
1. Carbamoyl phosphate + L-Ornithine => L-Citrulline. Carbamoyl phosphate + L-Ornithine <=> Orthophosphate + L-Citrulline (R01398, EC 2.1.3.3). Catalysed by ornithine carbamoyltransferase: BMEI1620.
2. L-Citrulline + L-Aspartate => N-(L-Arginino)succinate. ATP + L-Citrulline + L-Aspartate <=> AMP + Diphosphate + N-(L-Arginino)succinate (R01954, EC 6.3.4.5). Catalysed by argininosuccinate synthase: BMEI1870.
3. N-(L-Arginino)succinate => L-Arginine + Fumarate. N-(L-Arginino)succinate <=> Fumarate + L-Arginine (R01086, EC 4.3.2.1). Catalysed by argininosuccinate lyase: BMEI0086.

## Cysteine biosynthesis, serine => cysteine (module M00021, complete in this genome)
1. L-Serine => O-Acetyl-L-serine. L-Serine + Acetyl-CoA <=> O-Acetyl-L-serine + CoA (R00586, EC 2.3.1.30). Catalysed by serine O-acetyltransferase: BMEI0734.
2. O-Acetyl-L-serine + Hydrogen sulfide => L-Cysteine. O-Acetyl-L-serine + Hydrogen sulfide <=> L-Cysteine + Acetate (R00897, EC 2.5.1.47). Catalysed by cysteine synthase: BMEI0101, BMEI0933.

## Methionine biosynthesis, aspartate => homoserine => methionine (module M00017, partly present)
1. L-Aspartate => 4-Phospho-L-aspartate. Reaction R00480 (BMEI0189), as in step 1 of module M00016.
2. 4-Phospho-L-aspartate => L-Aspartate 4-semialdehyde. Reaction R02291 (BMEII0407), as in step 2 of module M00016.
3. L-Aspartate 4-semialdehyde => L-Homoserine. Reaction R01773 (BMEI0725), as in step 3 of module M00018. Alternatively: Reaction R01775 (BMEI0725), as in step 3 of module M00018.
4. L-Homoserine => O-Succinyl-L-homoserine. Succinyl-CoA + L-Homoserine <=> CoA + O-Succinyl-L-homoserine (R01777, EC 2.3.1.46). Catalysed by homoserine O-succinyltransferase/O-acetyltransferase: BMEII0781.
5. O-Succinyl-L-homoserine => L-Cystathionine. Reaction R03260. No gene is listed for this step.
6. From the product of step 3: L-Homoserine => O-Phospho-L-homoserine. Reaction R01771 (BMEI1458), as in step 4 of module M00018.
7. O-Phospho-L-homoserine => L-Cystathionine. Reaction R13363. No gene is listed for this step.
8. L-Cystathionine => L-Homocysteine. L-Cystathionine + H2O <=> L-Homocysteine + Ammonia + Pyruvate (R01286, EC 4.4.1.13). Catalysed by cysteine-S-conjugate beta-lyase: BMEI1213.
9. L-Homocysteine => L-Methionine. 5-Methyltetrahydrofolate + L-Homocysteine <=> Tetrahydrofolate + L-Methionine (R00946, EC 2.1.1.13). Catalysed by 5-methyltetrahydrofolate--homocysteine methyltransferase: BMEI1759.

## Phenylalanine biosynthesis, chorismate => phenylpyruvate => phenylalanine (module M00024, partly present)
1. Chorismate <=> Prephenate (R01715, EC 5.4.99.5). Catalysed by chorismate mutase: BMEI0226.
2. Prephenate => Phenylpyruvate. Prephenate <=> Phenylpyruvate + H2O + CO2 (R01373, EC 4.2.1.51). Catalysed by prephenate dehydratase: BMEI1905.
3. Phenylpyruvate => L-Phenylalanine. L-Phenylalanine + 2-Oxoglutarate <=> Phenylpyruvate + L-Glutamate (R00694, EC 2.6.1.1, 2.6.1.9). Catalysed by aspartate aminotransferase: BMEI0516; histidinol-phosphate aminotransferase: BMEI0080, BMEI1308, BMEI1309.

## Isoleucine biosynthesis, pyruvate => 2-oxobutanoate (module M00535, partly present)
1. Pyruvate => (R)-2-Methylmalate. Reaction R07399. No gene is listed for this step.
2. (R)-2-Methylmalate => 2-Methylmaleate. (R)-2-Methylmalate <=> 2-Methylmaleate + H2O (R03896, EC 4.2.1.35). Catalysed by 3-isopropylmalate/(R)-2-methylmalate dehydratase large subunit: BMEI0157; 3-isopropylmalate/(R)-2-methylmalate dehydratase small subunit: BMEII0411.
3. 2-Methylmaleate => D-erythro-3-Methylmalate. 2-Methylmaleate + H2O <=> D-erythro-3-Methylmalate (R03898, EC 4.2.1.35). Catalysed by 3-isopropylmalate/(R)-2-methylmalate dehydratase large subunit: BMEI0157; 3-isopropylmalate/(R)-2-methylmalate dehydratase small subunit: BMEII0411.
4. D-erythro-3-Methylmalate => 2-Oxobutanoate. 2-Oxobutanoate + CO2 + NADH + H+ <=> D-erythro-3-Methylmalate + NAD+ (R00994, EC 1.1.1.85). Catalysed by 3-isopropylmalate dehydrogenase: BMEII0404.

## Further reactions
  L-Threonine => 2-Oxobutanoate. L-Threonine <=> 2-Oxobutanoate + Ammonia (R00996, EC 4.3.1.19). Catalysed by threonine dehydratase: BMEI0935.
  L-Methionine => S-Adenosyl-L-methionine. Orthophosphate + Diphosphate + S-Adenosyl-L-methionine <=> ATP + L-Methionine + H2O (R00177, EC 2.5.1.6). Catalysed by S-adenosylmethionine synthetase: BMEI1970.
  S-Adenosyl-L-homocysteine => S-Ribosyl-L-homocysteine. S-Adenosyl-L-homocysteine + H2O <=> S-Ribosyl-L-homocysteine + Adenine (R00194, EC 3.2.2.9). Catalysed by adenosylhomocysteine nucleosidase: BMEII0888.
  L-Arginine => L-Ornithine + Urea. L-Arginine + H2O <=> L-Ornithine + Urea (R00551, EC 3.5.3.1). Catalysed by arginase: BMEII0396.
  D-Fructose 1,6-bisphosphate <=> D-Glyceraldehyde 3-phosphate. D-Fructose 1,6-bisphosphate <=> Glycerone phosphate + D-Glyceraldehyde 3-phosphate (R01068, EC 4.1.2.13). Catalysed by fructose-bisphosphate aldolase, class II: BMEII0423.
  Prephenate => 3-(4-Hydroxyphenyl)pyruvate. Prephenate + NAD+ <=> 3-(4-Hydroxyphenyl)pyruvate + CO2 + NADH + H+ (R01728, EC 1.3.1.12). Catalysed by cyclohexadieny/prephenate dehydrogenase: BMEI0079.
  3-(4-Hydroxyphenyl)pyruvate => L-Tyrosine. L-Tyrosine + 2-Oxoglutarate <=> 3-(4-Hydroxyphenyl)pyruvate + L-Glutamate (R00734, EC 2.6.1.1, 2.6.1.9). Catalysed by aspartate aminotransferase: BMEI0516; histidinol-phosphate aminotransferase: BMEI0080, BMEI1308, BMEI1309.
  L-Arogenate => L-Tyrosine. L-Arogenate + NAD+ <=> L-Tyrosine + CO2 + NADH + H+ (R00732, EC 1.3.1.43). Catalysed by cyclohexadieny/prephenate dehydrogenase: BMEI0079.
  L-Arogenate => L-Phenylalanine. L-Arogenate <=> L-Phenylalanine + H2O + CO2 (R00691, EC 4.2.1.51). Catalysed by prephenate dehydratase: BMEI1905.
  D-Ribose 5-phosphate => 5-Phospho-alpha-D-ribose 1-diphosphate. ATP + D-Ribose 5-phosphate <=> AMP + 5-Phospho-alpha-D-ribose 1-diphosphate (R01049, EC 2.7.6.1). Catalysed by ribose-phosphate pyrophosphokinase: BMEI0483.
  Pyruvate => Oxaloacetate. ATP + Pyruvate + HCO3- <=> ADP + Orthophosphate + Oxaloacetate (R00344, EC 6.4.1.1). Catalysed by pyruvate carboxylase: BMEI0266.
  3-Methyl-2-oxobutanoic acid => alpha-Isopropylmalate. alpha-Isopropylmalate + CoA <=> Acetyl-CoA + 3-Methyl-2-oxobutanoic acid + H2O (R01213, EC 2.3.3.13). Catalysed by 2-isopropylmalate synthase: BMEI0451, BMEI1270, BMEI1271.
  alpha-Isopropylmalate => (2R,3S)-3-Isopropylmalate. (2R,3S)-3-Isopropylmalate <=> alpha-Isopropylmalate (R10170, EC 4.2.1.33). Catalysed by 3-isopropylmalate/(R)-2-methylmalate dehydratase large subunit: BMEI0157; 3-isopropylmalate/(R)-2-methylmalate dehydratase small subunit: BMEII0411.
  (2R,3S)-3-Isopropylmalate => 4-Methyl-2-oxopentanoate. (2R,3S)-3-Isopropylmalate + NAD+ <=> 4-Methyl-2-oxopentanoate + CO2 + NADH + H+ (R10052, EC 1.1.1.85). Catalysed by 3-isopropylmalate dehydrogenase: BMEII0404.
  L-Aspartate <=> Oxaloacetate. L-Aspartate + 2-Oxoglutarate <=> Oxaloacetate + L-Glutamate (R00355, EC 2.6.1.1). Catalysed by aspartate aminotransferase: BMEI0516.
  L-Glutamate => L-Glutamine. ATP + L-Glutamate + Ammonia <=> ADP + Orthophosphate + L-Glutamine (R00253, EC 6.3.1.2). Catalysed by glutamine synthetase: BMEI0979, BMEII0523, BMEII0554.
  L-Glutamine => L-Glutamate. 2 L-Glutamate + NADP+ <=> L-Glutamine + 2-Oxoglutarate + NADPH + H+ (R00114, EC 1.4.1.13). Catalysed by glutamate synthase (NADPH) large chain: BMEII0040; glutamate synthase (NADPH) small chain: BMEII0039.
  L-Threonine <=> Glycine. L-Threonine <=> Glycine + Acetaldehyde (R00751, EC 4.1.2.48). Catalysed by threonine aldolase: BMEII0041.
  Glycine <=> L-Serine. 5,10-Methylenetetrahydrofolate + Glycine + H2O <=> Tetrahydrofolate + L-Serine (R00945, EC 2.1.2.1). Catalysed by glycine hydroxymethyltransferase: BMEI1191, BMEI1192.
  L-Serine => Pyruvate. L-Serine <=> Pyruvate + Ammonia (R00220, EC 4.3.1.17, 4.3.1.19). Catalysed by L-serine dehydratase: BMEI0811; threonine dehydratase: BMEI0935.
  L-Ornithine => L-Proline. L-Ornithine <=> L-Proline + Ammonia (R00671, EC 4.3.1.12). Catalysed by ornithine cyclodeaminase: BMEII0397.
  (S)-1-Pyrroline-5-carboxylate => L-Proline. L-Proline + NAD+ <=> (S)-1-Pyrroline-5-carboxylate + NADH + H+ (R01248, EC 1.5.1.2). Catalysed by pyrroline-5-carboxylate reductase: BMEII0509.
  O-Phospho-L-serine => L-Cysteine. O-Phospho-L-serine + Hydrogen sulfide <=> L-Cysteine + Orthophosphate (R07274, EC 2.5.1.47). Catalysed by cysteine synthase: BMEI0101, BMEI0933.
  L-Histidinol => L-Histidine. L-Histidinol + 2 NAD+ + H2O <=> L-Histidine + 2 NADH + 2 H+ (R01158, EC 1.1.1.23). Catalysed by histidinol dehydrogenase: BMEI1668.
  L-Leucine <=> 4-Methyl-2-oxopentanoate. L-Leucine + 2-Oxoglutarate <=> 4-Methyl-2-oxopentanoate + L-Glutamate (R01090, EC 2.6.1.42). Catalysed by branched-chain amino acid aminotransferase: BMEII0612, BMEII0613.

## Modules complete in this genome
  Valine/isoleucine biosynthesis, pyruvate => valine / 2-oxobutanoate => isoleucine (M00019)
  Serine biosynthesis, glycerate-3P => serine (M00020)
  Cysteine biosynthesis, serine => cysteine (M00021)
  Shikimate pathway, phosphoenolpyruvate + erythrose-4P => chorismate (M00022)
  Tryptophan biosynthesis, chorismate => tryptophan (M00023)
  Histidine biosynthesis, PRPP => histidine (M00026)
  Ornithine biosynthesis, glutamate => ornithine (M00028)
  Citrate cycle, first carbon oxidation, oxaloacetate => 2-oxoglutarate (M00010)
  Glycolysis, core module involving three-carbon compounds (M00002)
  PRPP biosynthesis, ribose-5P => PRPP (M00005)
  Pentose phosphate pathway, non-oxidative phase, fructose-6P => ribose-5P (M00007)
  Proline biosynthesis, glutamate => proline (M00015)
  Lysine biosynthesis, succinyl-DAP pathway, aspartate => lysine (M00016)
  Threonine biosynthesis, aspartate => homoserine => threonine (M00018)
  Isoleucine biosynthesis, threonine => 2-oxobutanoate => isoleucine (M00570)
  Leucine biosynthesis, 2-oxoisovalerate => 2-oxoisocaproate (M00432)
  Arginine biosynthesis, ornithine => arginine (M00844)
